Lactobacillus plantarum strain CIF17A5 (Tjmoutinho/Lactobacillus): Nicotinate and nicotinamide metabolism
Organism: Lactiplantibacillus plantarum
8 reactions and 9 genes.
The model file names no subsystems; reactions are grouped by the subsystem or pathway that their identifiers have in BiGG, VMH, KEGG or MetaCyc, so a group may be only a fragment of its pathway.

1. Nicotinamide amidohydrolase (rxn00938_c), EC 3.5.1.19, 3.5.1.4
   H2O + Nicotinamide -> NH3 + Niacin  (cytosol)
   Genes: 1590_._343_._peg_._1112

2. Nicotinate D-ribonucleotide:diphosphate phosphoribosyltransferase (rxn01265_c), EC 2.4.2.11
   PPi + Nicotinate ribonucleotide <-> PRPP + Niacin  (cytosol)
   Genes: 1590_._343_._peg_._1240 or 1590_._343_._peg_._1828

3. Nicotinate-nucleotide:pyrophosphate phosphoribosyltransferase (carboxylating) (rxn02402_c), EC 2.4.2.19
   H+ + PRPP + Quinolinate -> CO2 + PPi + Nicotinate ribonucleotide  (cytosol)
   Genes: 1590_._343_._peg_._607

4. ATP:nicotinamide-nucleotide adenylyltransferase (rxn02155_c), EC 2.7.7.1, 2.7.7.18
   ATP + Nicotinate ribonucleotide <-> PPi + Deamido-NAD  (cytosol)
   Genes: 1590_._343_._peg_._1426 or 1590_._343_._peg_._1426

5. deamido-NAD+:ammonia ligase (AMP-forming) (rxn00138_c), EC 6.3.1.5, 6.3.5.1
   ATP + NH3 + Deamido-NAD -> NAD + PPi + AMP + 2 H+  (cytosol)
   Genes: 1590_._343_._peg_._1829

6. ATP:N-ribosylnicotinamide 5'-phosphotransferase (rxn01671_c), EC 2.7.1.22
   ATP + N-Ribosylnicotinamide <-> ADP + H+ + Nicotinamide ribonucleotide  (cytosol)
   Genes: 1590_._343_._peg_._520 or 1590_._343_._peg_._834

7. ATP:nicotinamide-nucleotide adenylyltransferase (rxn00105_c), EC 2.7.7.1, 2.7.7.18
   ATP + Nicotinamide ribonucleotide <-> NAD + PPi  (cytosol)
   Genes: 1590_._343_._peg_._1426

8. ATP:NAD+ 2'-phosphotransferase (rxn00077_c), EC 2.7.1.23
   ATP + NAD <-> NADP + ADP + H+  (cytosol)
   Genes: 1590_._343_._peg_._1690